One subsystem of ASYNPD (opencobra/COBRA.papers), a genome-scale metabolic model of Homo sapiens: 197 reactions and 37 genes.

reaction | equation | compartment | EC | gene rule | PMID
10-Formyltetrahydrofolate Mitochondrial Transport via Diffusion | 10-Formyltetrahydrofolate [cytosol] ⇌ 10-Formyltetrahydrofolate [mitochondrion] | several | - | - | 11375437
3-Amino-Isobutyrate Transport, Mitochondrial | (S)-3-Aminoisobutyric Acid [mitochondrion] → (S)-3-Aminoisobutyric Acid [cytosol] | several | - | ABAT or ABAT | -
3-Methyl-2-Oxobutanoate Mitochondrial Transport via Proton Symport | H+ [cytosol] + 3-Methyl-2-Oxobutanoate [cytosol] → H+ [mitochondrion] + 3-Methyl-2-Oxobutanoate [mitochondrion] | several | - | - | 8428987
3-Methyl-2-Oxopentanoate Mitochondrial Transport via Proton Symport | H+ [cytosol] + 3-Methyl-2-Oxopentanoate [cytosol] → H+ [mitochondrion] + 3-Methyl-2-Oxopentanoate [mitochondrion] | several | - | - | 8428987
4-Aminobutanoate Mitochondrial Transport via Diffusion | 4-Aminobutanoate [cytosol] ⇌ 4-Aminobutanoate [mitochondrion] | several | - | - | 10407778
4-Methyl-2-Oxopentanoate Mitochondrial Transport via Proton Symport | H+ [cytosol] + 4-Methyl-2-Oxopentanoate [cytosol] → H+ [mitochondrion] + 4-Methyl-2-Oxopentanoate [mitochondrion] | several | - | - | 8428987
4-Methylpentanal Transport, Mitochondrial | 4-Methylpentanal [cytosol] ⇌ 4-Methylpentanal [mitochondrion] | several | - | - | 8428987
Aminoacetone Transport, Mitochondrial | Ammonioacetone [mitochondrion] → Ammonioacetone [cytosol] | several | - | - | -
Acetoacetate Mitochondrial Transport via H+ Symport | H+ [cytosol] + Acetoacetate [cytosol] ⇌ H+ [mitochondrion] + Acetoacetate [mitochondrion] | several | - | SLC16A1 | 28726, 627555
Acetone Mitochondrial Transport via Proton Symport | H+ [cytosol] + Acetone [cytosol] ⇌ H+ [mitochondrion] + Acetone [mitochondrion] | several | - | SLC16A1 | -
O-Acetylcarnintine Transport into Mitochondria via Diffusion | O-Acetylcarnitine [cytosol] ⇌ O-Acetylcarnitine [mitochondrion] | several | - | SLC25A20 | 14598172, 977593
Mitochondrial Carrier (Mc) Tcdb:2.A.29.8.3 | O-Acetylcarnitine [cytosol] + L-Carnitine [mitochondrion] ⇌ O-Acetylcarnitine [mitochondrion] + L-Carnitine [cytosol] | several | - | SLC25A20 | 14598172, 1735445, 18406340, 1988962, 2351134, 2355017, 6361812, 7892212, 8132483
L-Carnitine Transport Out of Mitochondria via Diffusion | L-Carnitine [mitochondrion] ⇌ L-Carnitine [cytosol] | several | - | SLC25A20 | 14598172
Facilitated Diffusion | L-Carnitine [cytosol] + C20:4 Carnitine [peroxisome] → C20:4 Carnitine [cytosol] + L-Carnitine [peroxisome] | several | - | - | 14598172, 1735445, 18406340, 1988962, 2351134, 2355017, 6361812, 7892212, 8132483
HMR 2757 | L-Carnitine [cytosol] + C20:4 Carnitine [mitochondrion] ⇌ L-Carnitine [mitochondrion] + C20:4 Carnitine [cytosol] | several | - | SLC22A9 or SLC22A1 or SLC25A20 or SLC25A29 or SLC22A4 | -
Mitochondrial Carrier (Mc) Tcdb:2.A.29.8.3 | L-Carnitine [mitochondrion] + Octanoyl Carnitine [cytosol] ⇌ L-Carnitine [cytosol] + Octanoyl Carnitine [mitochondrion] | several | - | SLC25A20 | 14598172, 1735445, 18406340, 1988962, 2351134, 2355017, 6361812, 7892212, 8132483
Mitochondrial Carrier (Mc) Tcdb:2.A.29.8.3 | L-Carnitine [mitochondrion] + L-Palmitoylcarnitine [cytosol] ⇌ L-Carnitine [cytosol] + L-Palmitoylcarnitine [mitochondrion] | several | - | SLC25A20 | 14598172, 1735445, 18406340, 1988962, 2351134, 2355017, 6361812, 7892212, 8132483
Mitochondrial Carrier (Mc) Tcdb:2.A.29.8.3 | L-Carnitine [mitochondrion] + L-Oleoylcarnitine [cytosol] ⇌ L-Carnitine [cytosol] + L-Oleoylcarnitine [mitochondrion] | several | - | SLC25A20 | 14598172, 1735445, 18406340, 1988962, 2351134, 2355017, 6361812, 7892212, 8132483
Mitochondrial Carrier (Mc) Tcdb:2.A.29.8.3 | L-Carnitine [mitochondrion] + O-Propanoylcarnitine [cytosol] ⇌ L-Carnitine [cytosol] + O-Propanoylcarnitine [mitochondrion] | several | - | SLC25A20 | 14598172, 1735445, 18406340, 1988962, 2351134, 2355017, 6361812, 7892212, 8132483
Mitochondrial Carrier (Mc) Tcdb:2.A.29.8.3 | L-Carnitine [mitochondrion] + Butyryl Carnitine [cytosol] ⇌ L-Carnitine [cytosol] + Butyryl Carnitine [mitochondrion] | several | - | SLC25A20 | 14598172, 1735445, 18406340, 1988962, 2351134, 2355017, 6361812, 7892212, 8132483
Transport of Bytyrylcarnitine into Mitochondrial Matrix | Butyryl Carnitine [cytosol] ⇌ Butyryl Carnitine [mitochondrion] | several | - | SLC25A20 | -
HMR 2603 | L-Carnitine [cytosol] + Dodecanoylcarnitine [mitochondrion] ⇌ L-Carnitine [mitochondrion] + Dodecanoylcarnitine [cytosol] | several | - | SLC22A9 or SLC22A1 or SLC25A20 or SLC25A29 or SLC22A4 | -
Carnitine O-Acetyltransferase | CoA + Dodecanoylcarnitine ⇌ L-Carnitine + Lauroyl Coenzyme A | mitochondrion | 2.3.1.7 | CRAT or CPT2 | -
HMR 2609 | L-Carnitine [cytosol] + Tetradecanoylcarnitine [mitochondrion] ⇌ L-Carnitine [mitochondrion] + Tetradecanoylcarnitine [cytosol] | several | - | SLC22A9 or SLC22A1 or SLC25A20 or SLC25A29 or SLC22A4 | -
Carnitine O-Acetyltransferase | CoA + Tetradecanoylcarnitine ⇌ L-Carnitine + Myristoyl Coenzyme A | mitochondrion | 2.3.1.7 | CRAT or CPT2 | -
HMR_2612 | L-Carnitine [cytosol] + Tetradecenoylcarnitine(5) [mitochondrion] ⇌ L-Carnitine [mitochondrion] + Tetradecenoylcarnitine(5) [cytosol] | several | - | SLC22A9 or SLC22A1 or SLC25A20 or SLC25A29 or SLC22A4 | -
HMR 2624 | L-Carnitine [cytosol] + Pentadecanoylcarnitine [mitochondrion] ⇌ L-Carnitine [mitochondrion] + Pentadecanoylcarnitine [cytosol] | several | - | SLC22A9 or SLC22A1 or SLC25A20 or SLC25A29 or SLC22A4 | -
HMR 2634 | L-Carnitine [cytosol] + Trans-Hexadec-2-Enoyl Carnitine [mitochondrion] ⇌ L-Carnitine [mitochondrion] + Trans-Hexadec-2-Enoyl Carnitine [cytosol] | several | - | SLC22A9 or SLC22A1 or SLC25A20 or SLC25A29 or SLC22A4 | -
HMR 2644 | L-Carnitine [cytosol] + Heptadecanoylcarnitine [mitochondrion] ⇌ L-Carnitine [mitochondrion] + Heptadecanoylcarnitine [cytosol] | several | - | SLC22A9 or SLC22A1 or SLC25A20 or SLC25A29 or SLC22A4 | -
Carnitine O-Acetyltransferase | L-Carnitine + 13Z-Octadecenoyl Coenzyme A ⇌ CoA + L-Oleoylcarnitine | mitochondrion | 2.3.1.7 | CRAT or CPT2 | -
HMR 2667 | L-Carnitine [mitochondrion] + Elaidic carnitine [cytosol] ⇌ L-Carnitine [cytosol] + Elaidic carnitine [mitochondrion] | several | - | SLC22A9 or SLC22A1 or SLC25A20 or SLC25A29 or SLC22A4 | -
HMR 2673 | L-Carnitine [mitochondrion] + 6Z,9Z-Octadecadienoylcarnitine [cytosol] ⇌ L-Carnitine [cytosol] + 6Z,9Z-Octadecadienoylcarnitine [mitochondrion] | several | - | SLC22A9 or SLC22A1 or SLC25A20 or SLC25A29 or SLC22A4 | -
HMR 2679 | L-Carnitine [cytosol] + Eicosanoylcarnitine [mitochondrion] ⇌ L-Carnitine [mitochondrion] + Eicosanoylcarnitine [cytosol] | several | - | SLC22A9 or SLC22A1 or SLC25A20 or SLC25A29 or SLC22A4 | -
HMR 2703 | L-Carnitine [cytosol] + Docosanoylcarnitine [mitochondrion] ⇌ L-Carnitine [mitochondrion] + Docosanoylcarnitine [cytosol] | several | - | SLC22A9 or SLC22A1 or SLC25A20 or SLC25A29 or SLC22A4 | -
Carnitine O-Acetyltransferase | CoA + Docosanoylcarnitine ⇌ L-Carnitine + Docosanoyl Coenzyme A | mitochondrion | 2.3.1.7 | CRAT or CPT2 | -
HMR 2712 | L-Carnitine [cytosol] + Octadecatrienoylcarnitine [mitochondrion] ⇌ L-Carnitine [mitochondrion] + Octadecatrienoylcarnitine [cytosol] | several | - | SLC22A9 or SLC22A1 or SLC25A20 or SLC25A29 or SLC22A4 | -
Carnitine O-Acetyltransferase | CoA + Octadecatrienoylcarnitine ⇌ L-Carnitine + Alpha-Linolenoyl Coenzyme A | mitochondrion | 2.3.1.7 | CRAT or CPT2 | -
HMR 2715 | L-Carnitine [mitochondrion] + 6Z,9Z,12Z,15Z-Octadecatetraenoylcarnitine [cytosol] ⇌ L-Carnitine [cytosol] + 6Z,9Z,12Z,15Z-Octadecatetraenoylcarnitine [mitochondrion] | several | - | SLC22A9 or SLC22A1 or SLC25A20 or SLC25A29 or SLC22A4 | -
HMR 2718 | L-Carnitine [mitochondrion] + 8Z,11Z,14Z,17Z-Eicosatetraenoylcarnitine [cytosol] ⇌ L-Carnitine [cytosol] + 8Z,11Z,14Z,17Z-Eicosatetraenoylcarnitine [mitochondrion] | several | - | SLC22A9 or SLC22A1 or SLC25A20 or SLC25A29 or SLC22A4 | -
HMR 2722 | L-Carnitine [mitochondrion] + 5Z,8Z,11Z,14Z,17Z-Eicosapentaenoylcarnitine [cytosol] ⇌ L-Carnitine [cytosol] + 5Z,8Z,11Z,14Z,17Z-Eicosapentaenoylcarnitine [mitochondrion] | several | - | SLC22A9 or SLC22A1 or SLC25A20 or SLC25A29 or SLC22A4 | -
HMR 2727 | L-Carnitine [mitochondrion] + 7Z,10Z,13Z,16Z,19Z-Docosapentaenoylcarnitine [cytosol] ⇌ L-Carnitine [cytosol] + 7Z,10Z,13Z,16Z,19Z-Docosapentaenoylcarnitine [mitochondrion] | several | - | SLC22A9 or SLC22A1 or SLC25A20 or SLC25A29 or SLC22A4 | -
HMR 2731 | L-Carnitine [cytosol] + Docosahexaenoylcarnitine [mitochondrion] ⇌ L-Carnitine [mitochondrion] + Docosahexaenoylcarnitine [cytosol] | several | - | SLC22A9 or SLC22A1 or SLC25A20 or SLC25A29 or SLC22A4 | -
HMR_2744 | L-Carnitine [cytosol] + Linoleyl Carnitine [mitochondrion] ⇌ L-Carnitine [mitochondrion] + Linoleyl Carnitine [cytosol] | several | - | SLC22A9 or SLC22A1 or SLC25A20 or SLC25A29 or SLC22A4 | -
HMR_2748 | L-Carnitine [cytosol] + Gamma-Linolenoylcarnitine [mitochondrion] ⇌ L-Carnitine [mitochondrion] + Gamma-Linolenoylcarnitine [cytosol] | several | - | SLC22A9 or SLC22A1 or SLC25A20 or SLC25A29 or SLC22A4 | -
HMR 2753 | L-Carnitine [cytosol] + 8Z,11Z,14Z-Eicosatrienoylcarnitine [mitochondrion] ⇌ L-Carnitine [mitochondrion] + 8Z,11Z,14Z-Eicosatrienoylcarnitine [cytosol] | several | - | SLC22A9 or SLC22A1 or SLC25A20 or SLC25A29 or SLC22A4 | -
HMR 2760 | L-Carnitine [cytosol] + Ocosatetraenoylcarnitine [mitochondrion] ⇌ Ocosatetraenoylcarnitine [cytosol] + L-Carnitine [mitochondrion] | several | - | SLC22A9 or SLC22A1 or SLC25A20 or SLC25A29 or SLC22A4 | -
Acetate Mitochondrial Transport via Proton Symport | H+ [cytosol] + Acetate [cytosol] ⇌ H+ [mitochondrion] + Acetate [mitochondrion] | several | - | - | 10198029, 15755952
Adenosine Faciliated Transport in Mitochondria | Adenosine [cytosol] ⇌ Adenosine [mitochondrion] | several | - | SLC29A1 | 10722669, 12838422, 14607828
S-Adenosyl-L-Methionine Reversible Transport, Mitochondrial | S-Adenosyl-L-Methionine [cytosol] + S-Adenosyl-L-Homocysteine [mitochondrion] ⇌ S-Adenosyl-L-Homocysteine [cytosol] + S-Adenosyl-L-Methionine [mitochondrion] | several | - | SLC25A26 or SLC25A26 or SLC25A26 | 14674884
Diffusion of S-Adenosyl-L-Homocysteine | S-Adenosyl-L-Homocysteine [mitochondrion] ⇌ S-Adenosyl-L-Homocysteine [cytosol] | several | - | - | 8283303
Diffusion of S-Adenosyl-L-Methionine | S-Adenosyl-L-Methionine [cytosol] ⇌ S-Adenosyl-L-Methionine [mitochondrion] | several | - | - | -
Arginine Mitochondrial Transport via Ornithine Carrier | H+ [mitochondrion] + L-Arginine [cytosol] ⇌ H+ [cytosol] + L-Arginine [mitochondrion] | several | - | SLC25A2 or SLC25A15 | 14598172
L-Asparagine Transport, Mitochondrial | L-Asparagine [cytosol] → L-Asparagine [mitochondrion] | several | - | - | -
ADP/ATP Transporter, Mitochondrial | ADP [cytosol] + ATP [mitochondrion] → ATP [cytosol] + ADP [mitochondrion] | several | 3.6.3.14 | SLC25A4 or SLC25A6 or SLC25A5 | 14598172
Beta-Alanine Reversible Mitochondrial Transport (Diffusion) | Beta-Alanine [cytosol] ⇌ Beta-Alanine [mitochondrion] | several | - | - | 15304357
(R)-3-Hydroxybutanoate Mitochondrial Transport via H+ Symport | H+ [cytosol] + (R)-3-Hydroxybutyrate [cytosol] ⇌ H+ [mitochondrion] + (R)-3-Hydroxybutyrate [mitochondrion] | several | - | - | 3427918
Intracellular Transport | Cytidine-5'-Diphosphate-Diacylglycerol [cytosol] ⇌ Cytidine-5'-Diphosphate-Diacylglycerol [mitochondrion] | several | - | - | -
Choline Transport via Diffusion (Cytosol to Mitochondria) | Choline [cytosol] ⇌ Choline [mitochondrion] | several | - | - | 10984
Cholesterol Intracellular Transport | Cholesterol [lysosome] ⇌ Cholesterol [mitochondrion] | several | - | STARD3 | 12070139, 12370263, 12770731
Cholesterol Intracellular Transport | Cholesterol [endoplasmic reticulum] ⇌ Cholesterol [mitochondrion] | several | - | - | 12370263, 12770731
Cholesterol Intracellular Transport | Cholesterol [cytosol] ⇌ Cholesterol [mitochondrion] | several | - | - | 12370263, 12770731
CO2 Transport (Diffusion), Mitochondrial | CO2 [cytosol] ⇌ CO2 [mitochondrion] | several | - | - | 3081508
Transport of Coenzyme A | CoA [cytosol] ⇌ CoA [mitochondrion] | several | - | SLC25A16 | 14598172
Cytidine Faciliated Transport in Mitochondria | Cytidine [cytosol] ⇌ Cytidine [mitochondrion] | several | - | SLC29A1 | 10722669, 12838422, 14607828
Deoyguanosine Transport in Mitochondria | Deoxyguanosine [cytosol] ⇌ Deoxyguanosine [mitochondrion] | several | - | - | 3696164
Dihydrofolate Reversible Mitochondrial Transport | 7,8-Dihydrofolate [cytosol] ⇌ 7,8-Dihydrofolate [mitochondrion] | several | - | - | 11375437
Transport of dUTP via ATP Antiport | ATP [mitochondrion] + Deoxyuridine-5'-Triphosphate [cytosol] → ATP [cytosol] + Deoxyuridine-5'-Triphosphate [mitochondrion] | several | - | SLC25A19 | 11226231
Fumarate:Sulfite Antiport, Mitochondrial | Sulfite [mitochondrion] + Fumarate [cytosol] ⇌ Sulfite [cytosol] + Fumarate [mitochondrion] | several | - | SLC25A10 | 14598172, 4441366
Fumarate:Sulfate Antiport, Mitochondrial | Fumarate [cytosol] + Sulfate [mitochondrion] ⇌ Fumarate [mitochondrion] + Sulfate [cytosol] | several | - | SLC25A10 | 14598172, 4441366
Fumarate Transport, Mitochondrial | Orthophosphate [mitochondrion] + Fumarate [cytosol] ⇌ Orthophosphate [cytosol] + Fumarate [mitochondrion] | several | - | SLC25A10 | 14598172, 3587497
Fumarate:Thiosulfate Antiport, Mitochondrial | Fumarate [cytosol] + Thiosulfate [mitochondrion] ⇌ Fumarate [mitochondrion] + Thiosulfate [cytosol] | several | - | SLC25A10 | 14598172, 4441366
Mitochondrial Carrier (Mc) Tcdb:2.A.29.2.2 | Fumarate [cytosol] + Succinate [mitochondrion] ⇌ Succinate [cytosol] + Fumarate [mitochondrion] | several | - | SLC25A10 | 10585886, 14598172, 17173541, 18406340, 4424886, 4441366, 5099217, 8329439
Mitochondrial Carrier (Mc) Tcdb:2.A.29.2.2 | Fumarate [cytosol] + (S)-Malate [mitochondrion] ⇌ (S)-Malate [cytosol] + Fumarate [mitochondrion] | several | - | SLC25A10 | 10585886, 14598172, 17173541, 18406340, 4424886, 4441366, 5099217, 8329439
Alpha-Ketoglutarate/Malate Transporter | 2-Oxoglutarate [mitochondrion] + (S)-Malate [cytosol] ⇌ 2-Oxoglutarate [cytosol] + (S)-Malate [mitochondrion] | several | - | SLC25A11 or SLC25A10 | 14598172
Mitochondrial Carrier (Mc) Tcdb:2.A.29.2.2 | 2-Oxoglutarate [cytosol] + Succinate [mitochondrion] ⇌ 2-Oxoglutarate [mitochondrion] + Succinate [cytosol] | several | - | SLC25A10 | 10585886, 14598172, 17173541, 18406340, 4424886, 4441366, 5099217, 8329439
Mitochondrial Carrier (Mc) Tcdb:2.A.29.7.2 | 2-Oxoglutarate [cytosol] + Citrate [mitochondrion] ⇌ 2-Oxoglutarate [mitochondrion] + Citrate [cytosol] | several | - | SLC25A1 | 14598172, 16919238, 17173541, 18406340, 8132483
Mitochondrial Carrier (Mc) Tcdb:2.A.29.7.2 | 2-Oxoglutarate [cytosol] + Cis-Aconitate [mitochondrion] ⇌ 2-Oxoglutarate [mitochondrion] + Cis-Aconitate [cytosol] | several | - | SLC25A1 | 14598172, 16919238, 17173541, 18406340, 8132483
Mitochondrial Carrier (Mc) Tcdb:2.A.29.7.2 | Citrate [mitochondrion] + Cis-Aconitate [cytosol] ⇌ Citrate [cytosol] + Cis-Aconitate [mitochondrion] | several | - | SLC25A1 | 14598172
Mitochondrial Carrier (Mc) Tcdb:2.A.29.7.2 | Isocitric Acid [mitochondrion] + Cis-Aconitate [cytosol] ⇌ Isocitric Acid [cytosol] + Cis-Aconitate [mitochondrion] | several | - | SLC25A1 | 14598172
Mitochondrial Carrier (Mc) Tcdb:2.A.29.7.2 | (S)-Malate [cytosol] + Cis-Aconitate [mitochondrion] ⇌ (S)-Malate [mitochondrion] + Cis-Aconitate [cytosol] | several | - | SLC25A1 | 14598172, 16919238, 17173541, 18406340, 8132483
Mitochondrial Carrier (Mc) Tcdb:2.A.29.7.2 | Oxalate [cytosol] + Cis-Aconitate [mitochondrion] ⇌ Cis-Aconitate [cytosol] + Oxalate [mitochondrion] | several | - | SLC25A1 | 14598172, 16919238, 17173541, 18406340, 8132483
Mitochondrial Carrier (Mc) Tcdb:2.A.29.7.2 | Citrate [mitochondrion] + Oxalate [cytosol] ⇌ Citrate [cytosol] + Oxalate [mitochondrion] | several | - | SLC25A1 | 14598172, 16919238, 17173541, 18406340, 8132483
Citrate Transport, Mitochondrial | Citrate [cytosol] + (S)-Malate [mitochondrion] ⇌ Citrate [mitochondrion] + (S)-Malate [cytosol] | several | - | SLC25A1 | 14598172
Citrate Transport, Mitochondrial | Citrate [cytosol] + Phosphoenolpyruvate [mitochondrion] ⇌ Phosphoenolpyruvate [cytosol] + Citrate [mitochondrion] | several | - | SLC25A1 | 14598172
Mitochondrial Carrier (Mc) Tcdb:2.A.29.7.2 | Citrate [cytosol] + Succinate [mitochondrion] ⇌ Citrate [mitochondrion] + Succinate [cytosol] | several | - | SLC25A1 | 14598172, 16919238, 17173541, 18406340, 8132483
Mitochondrial Carrier (Mc) Tcdb:2.A.29.7.2 | Citrate [cytosol] + Isocitric Acid [mitochondrion] ⇌ Citrate [mitochondrion] + Isocitric Acid [cytosol] | several | - | SLC25A1 | 14598172
Mitochondrial Carrier (Mc) Tcdb:2.A.29.7.2 | Isocitric Acid [mitochondrion] + (S)-Malate [cytosol] ⇌ (S)-Malate [mitochondrion] + Isocitric Acid [cytosol] | several | - | SLC25A1 | 14598172, 16919238, 17173541, 18406340, 8132483
Mitochondrial Carrier (Mc) Tcdb:2.A.29.7.2 | Isocitric Acid [mitochondrion] + Succinate [cytosol] ⇌ Isocitric Acid [cytosol] + Succinate [mitochondrion] | several | - | SLC25A1 | 14598172, 16919238, 17173541, 18406340, 8132483
Mitochondrial Carrier (Mc) Tcdb:2.A.29.7.2 | Isocitric Acid [mitochondrion] + Oxalate [cytosol] ⇌ Isocitric Acid [cytosol] + Oxalate [mitochondrion] | several | - | SLC25A1 | 14598172, 16919238, 17173541, 18406340, 8132483
Mitochondrial Carrier (Mc) Tcdb:2.A.29.2.7 | Orthophosphate [mitochondrion] + Oxalate [cytosol] ⇌ Orthophosphate [cytosol] + Oxalate [mitochondrion] | several | - | SLC25A10 | 10585886, 14598172, 4424886, 4441366, 5099217, 8329439
Succinate Transport, Mitochondrial | Orthophosphate [mitochondrion] + Succinate [cytosol] ⇌ Orthophosphate [cytosol] + Succinate [mitochondrion] | several | - | SLC25A10 | 14598172
Mitochondrial Carrier (Mc) Tcdb:2.A.29.2.2 | Succinate [cytosol] + Sulfate [mitochondrion] ⇌ Sulfate [cytosol] + Succinate [mitochondrion] | several | - | SLC25A10 | 10585886, 14598172, 4424886, 4441366, 5099217, 8329439
Malate:Sulfate Antiport, Mitochondrial | (S)-Malate [cytosol] + Sulfate [mitochondrion] ⇌ (S)-Malate [mitochondrion] + Sulfate [cytosol] | several | - | SLC25A10 | 14598172, 4441366
Malate:Sulfite Antiport, Mitochondrial | Sulfite [mitochondrion] + (S)-Malate [cytosol] ⇌ Sulfite [cytosol] + (S)-Malate [mitochondrion] | several | - | SLC25A10 | 14598172, 4441366
Malate Transport, Mitochondrial | Orthophosphate [mitochondrion] + (S)-Malate [cytosol] ⇌ Orthophosphate [cytosol] + (S)-Malate [mitochondrion] | several | - | SLC25A10 | 14598172
Malate:Thiosulfate Antiport, Mitochondrial | (S)-Malate [cytosol] + Thiosulfate [mitochondrion] ⇌ (S)-Malate [mitochondrion] + Thiosulfate [cytosol] | several | - | SLC25A10 | 14598172, 4441366
Transport of Malate via Oxal Acetate Antiport, Mitochondrial | Oxaloacetate [cytosol] + (S)-Malate [mitochondrion] ⇌ (S)-Malate [cytosol] + Oxaloacetate [mitochondrion] | several | - | - | 22041191
Mitochondrial Carrier (Mc) Tcdb:2.A.29.2.2 | Sulfite [mitochondrion] + Succinate [cytosol] ⇌ Sulfite [cytosol] + Succinate [mitochondrion] | several | - | SLC25A10 | 10585886, 14598172, 4424886, 4441366, 5099217, 8329439
Mitochondrial Carrier (Mc) Tcdb:2.A.29.2.2 | Sulfite [mitochondrion] + Malonate [cytosol] ⇌ Sulfite [cytosol] + Malonate [mitochondrion] | several | - | SLC25A10 | 10585886, 14598172, 4424886, 4441366, 5099217, 8329439
Mitochondrial Carrier (Mc) Tcdb:2.A.29.2.2 | Orthophosphate [mitochondrion] + Malonate [cytosol] ⇌ Orthophosphate [cytosol] + Malonate [mitochondrion] | several | - | SLC25A10 | 10585886, 14598172, 4424886, 4441366, 5099217, 8329439
Mitochondrial Carrier (Mc) Tcdb:2.A.29.2.2 | Sulfate [mitochondrion] + Malonate [cytosol] ⇌ Sulfate [cytosol] + Malonate [mitochondrion] | several | - | SLC25A10 | 10585886, 14598172, 4424886, 4441366, 5099217, 8329439
Mitochondrial Carrier (Mc) Tcdb:2.A.29.7.2 | Phosphoenolpyruvate [cytosol] + Isocitric Acid [mitochondrion] → Phosphoenolpyruvate [mitochondrion] + Isocitric Acid [cytosol] | several | - | SLC25A1 | 14598172
Mitochondrial Carrier (Mc) Tcdb:2.A.29.2.1 | 2-Oxoglutarate [mitochondrion] + Reduced Glutathione [cytosol] ⇌ 2-Oxoglutarate [cytosol] + Reduced Glutathione [mitochondrion] | several | - | SLC25A11 | 15845418
Mitochondrial Carrier (Mc) Tcdb:2.A.29.2.7 | Orthophosphate [mitochondrion] + Reduced Glutathione [cytosol] ⇌ Orthophosphate [cytosol] + Reduced Glutathione [mitochondrion] | several | - | SLC25A10 | 15845418, 16600197, 9639574
L-Glutamine Transport via Electroneutral Transporter | L-Glutamine [cytosol] → L-Glutamine [mitochondrion] | several | - | - | -
L-Glutamate Reversible Transport via Proton Symport, Mitochondrial | H+ [cytosol] + L-Glutamate [cytosol] ⇌ H+ [mitochondrion] + L-Glutamate [mitochondrion] | several | - | SLC25A18 or SLC25A12 or SLC25A22 or SLC25A13 | 14598172
Glyoxylate Transport, Mitochondrial | Glyoxylate [cytosol] ⇌ Glyoxylate [mitochondrion] | several | - | - | 15240345
Glycerol-3-Phosphate Shuttle | Glycerol 3-Phosphate [cytosol] → Glycerol 3-Phosphate [mitochondrion] | several | - | - | -
Transport of Glycerol | Glycerol [cytosol] ⇌ Glycerol [mitochondrion] | several | - | - | -
Transport of Glycine, Passive, Mitochondrial | Glycine [cytosol] ⇌ Glycine [mitochondrion] | several | - | - | 7388024
Hydrogen Peroxide Mitochondrial Transport | Hydrogen Peroxide [cytosol] → Hydrogen Peroxide [mitochondrion] | several | - | - | 2989289
Hydroxymethylglutaryl Coenzyme A Reversible Mitochondrial Transport | Hydroxymethylglutaryl Coenzyme A [cytosol] ⇌ Hydroxymethylglutaryl Coenzyme A [mitochondrion] | several | - | - | 14713247
Transport of Isoleucine, Mitochondrial | L-Isoleucine [cytosol] ⇌ L-Isoleucine [mitochondrion] | several | - | - | 11004451
Transport of L-Leucine, Mitochondrial | L-Leucine [cytosol] ⇌ L-Leucine [mitochondrion] | several | - | - | 11004451
Transport of L-Lactate via Diffusion, Mitochondrial | (S)-Lactate [cytosol] → (S)-Lactate [mitochondrion] | several | - | AQP9 | 12096044, 16126913, 9733774
Transport of L-Lactate, Mitochondrial | H+ [cytosol] + (S)-Lactate [cytosol] → H+ [mitochondrion] + (S)-Lactate [mitochondrion] | several | - | SLC16A1 | -
Transport of Lysine  via Ornithine Carrier, Mitochondrial | H+ [mitochondrion] + L-Lysine [cytosol] ⇌ H+ [cytosol] + L-Lysine [mitochondrion] | several | - | SLC25A2 or SLC25A15 | 14598172
N-Acetyl-L-Aspartate Transport (Mitochondria to Cytosol) | N-Acetyl-L-Aspartate [mitochondrion] → N-Acetyl-L-Aspartate [cytosol] | several | - | - | 11279290
Transport of peroxide Anion via Diffusion, Mitochondrial | Superoxide [cytosol] ⇌ Superoxide [mitochondrion] | several | - | - | 12939409
Transport of Oxygen, (Diffusion) | Oxygen [cytosol] ⇌ Oxygen [mitochondrion] | several | - | - | 2551143
Octanoyl Coenzyme A Transport, Diffusion | Octanoyl Coenzyme A (N-C8:0 Coenzyme A) [cytosol] → Octanoyl Coenzyme A (N-C8:0 Coenzyme A) [mitochondrion] | several | - | - | -
Ornithine Mitochondrial Transport via Proton Antiport | H+ [cytosol] + Ornithine [mitochondrion] ⇌ H+ [mitochondrion] + Ornithine [cytosol] | several | - | SLC25A2 or SLC25A15 | 14598172
Phosphatidylcholine Flippase | H2O [cytosol] + ATP [cytosol] + Phosphatidylcholine [mitochondrion] → H+ [cytosol] + ADP [cytosol] + Orthophosphate [cytosol] + Phosphatidylcholine [cytosol] | several | 3.6.3.1 | ATP10A | 10856717, 11353404
Phosphatidylethanolamine Scramblase | Phosphatidylethanolamine [cytosol] ⇌ Phosphatidylethanolamine [mitochondrion] | several | - | - | -
Phosphatidylethanolamine Flippase | H2O [cytosol] + ATP [cytosol] + Phosphatidylethanolamine [cytosol] → H+ [cytosol] + ADP [cytosol] + Orthophosphate [cytosol] + Phosphatidylethanolamine [mitochondrion] | several | 3.6.3.1 | ATP8A1 or ATP10A | 10198212, 10856717, 11353404
Transport of Pregnenolone, Mitochondrial | Pregnenolone [cytosol] ⇌ Pregnenolone [mitochondrion] | several | - | - | -
Phosphatidylserine Flippase | H2O [cytosol] + ATP [cytosol] + Phosphatidylserine [cytosol] → H+ [cytosol] + ADP [cytosol] + Orthophosphate [cytosol] + Phosphatidylserine [mitochondrion] | several | - | ATP8A1 or ATP10A | 10198212, 10856717, 11353404
Pyruvate Mitochondrial Transport via Proton Symport | H+ [cytosol] + Pyruvate [cytosol] → H+ [mitochondrion] + Pyruvate [mitochondrion] | several | - | SLC16A1 | 14598172, 6987111
Transport of Sarcosine, Mitochondrial | Sarcosine [cytosol] → Sarcosine [mitochondrion] | several | - | - | -
5, 6, 7, 8-Tetrahydrofolate Transport, Diffusion, Mitochondrial | 5,6,7,8-Tetrahydrofolate [cytosol] ⇌ 5,6,7,8-Tetrahydrofolate [mitochondrion] | several | - | - | 11375437
Thymd Transport | Thymidine [cytosol] ⇌ Thymidine [mitochondrion] | several | - | SLC29A1 | 10722669, 12838422, 14607828
Valine Reversible Mitochondrial Transport | L-Valine [cytosol] ⇌ L-Valine [mitochondrion] | several | - | - | 11004451
27 Hydroxy Cholesterol Transport | 27-Hydroxycholesterol [endoplasmic reticulum] ⇌ 27-Hydroxycholesterol [mitochondrion] | several | - | - | -
Mitochondrial Carrier (Mc) Tcdb:2.A.29.21.1 | GTP [cytosol] + GDP [mitochondrion] ⇌ GDP [cytosol] + GTP [mitochondrion] | several | - | SLC25A6 | 11078702
Free Diffusion | Ammonium [cytosol] ⇌ Ammonium [mitochondrion] | several | - | - | 3888072
Active Transport | Putrescine [mitochondrion] ⇌ Putrescine [cytosol] | several | - | - | 1526979
Postulated Transport Reaction | Thymine [cytosol] → Thymine [mitochondrion] | several | - | - | 12006583, 1260500, 12838422, 14747464, 16595656, 168203, 17187757, 17279066, 3728675, 6778226, 7419607, 7479738, 8438778
Facilitated Diffusion | Folate [cytosol] → Folate [mitochondrion] | several | - | - | 14739191, 14977409, 14998787, 16109384, 16171773, 16750224
Facilitated Diffusion | 5,6-Dihydrothymine [mitochondrion] → 5,6-Dihydrothymine [cytosol] | several | - | - | 1260500
Postulated Transport Reaction | 5Beta-Cholestane-3Alpha,7Alpha,26-Triol [mitochondrion] ⇌ 5Beta-Cholestane-3Alpha,7Alpha,26-Triol [cytosol] | several | - | - | 10884298, 6469982
Vesicular Transport | L-Tyrosine [cytosol] → L-Tyrosine [mitochondrion] | several | - | - | 10049700, 10574970, 11389679, 11557028, 11564694, 12824232, 12930836, 14574404, 16288981, 911815
Postulated Transport Reaction | Propanoyl Coenzyme A [cytosol] ⇌ Propanoyl Coenzyme A [mitochondrion] | several | - | - | 8584017
Transport Reaction | L-Serine [cytosol] → L-Serine [mitochondrion] | several | - | - | 12930836, 16288981, 911815
Transport Reaction | L-Threonine [cytosol] → L-Threonine [mitochondrion] | several | - | - | 12930836, 16288981, 911815
Postulated Transport Reaction | Octadecenoyl Coenzyme A (N-C18:1 Coenzyme A) [cytosol] ⇌ Octadecenoyl Coenzyme A (N-C18:1 Coenzyme A) [mitochondrion] | several | - | - | -
Mitochondrial Carrier (Mc) Tcdb:2.A.29.19.1 | H+ [cytosol] + L-Lysine [cytosol] + Ornithine [mitochondrion] → H+ [mitochondrion] + Ornithine [cytosol] + L-Lysine [mitochondrion] | several | - | SLC25A2 | 14598172
Mitochondrial Carrier (Mc) Tcdb:2.A.29.19.1 | H+ [cytosol] + L-Arginine [cytosol] + Ornithine [mitochondrion] → H+ [mitochondrion] + Ornithine [cytosol] + L-Arginine [mitochondrion] | several | - | SLC25A2 | 14598172
Major Facilitator (Mfs) Tcdb:2.A.1.4.7 | Orthophosphate [mitochondrion] + Glycerol 3-Phosphate [cytosol] → Orthophosphate [cytosol] + Glycerol 3-Phosphate [mitochondrion] | several | - | SLC37A1 | 12811562
Postulated Transport Reaction | L-2-Aminoadipate [mitochondrion] + L-Allysine [cytosol] ⇌ L-2-Aminoadipate [cytosol] + L-Allysine [mitochondrion] | several | - | - | 10049700, 10574970, 11389679, 11557028, 11564694, 12824232, 12930836, 14574404, 16288981, 911815
Transport of dGTP into Mitochondria | Deoxyguanosine-5'-Triphosphate [cytosol] → Deoxyguanosine-5'-Triphosphate [mitochondrion] | several | - | - | 16816105, 17403938
Transport of Dihydroxyacetone Phosphate into Cytosol | Dihydroxyacetone Phosphate [mitochondrion] → Dihydroxyacetone Phosphate [cytosol] | several | - | - | -
Glutamate Semi-Aldehyde Transport, Mitochondrial | L-Glutamate 5-Semialdehyde [mitochondrion] ⇌ L-Glutamate 5-Semialdehyde [cytosol] | several | - | - | -
Transport of NAD into Mitochondria | NAD+ [cytosol] ⇌ NAD+ [mitochondrion] | several | - | - | -
Diphopshate Transporter, Mitochondrial | Diphosphate [cytosol] ⇌ Diphosphate [mitochondrion] | several | - | - | -
Intra-Cellular Transport of Acetyl-Threonine | Acetyl-Threonine [mitochondrion] ⇌ Acetyl-Threonine [cytosol] | several | - | - | 24816252
Transport of Prostaglandin A2, Intracellular | Prostaglandin-A2 [mitochondrion] ⇌ Prostaglandin-A2 [cytosol] | several | - | - | -
Transport of Glycolate, Mitochondrial | Glycolate [mitochondrion] ⇌ Glycolate [cytosol] | several | - | - | -
Transport of Phosphatidate, Mitochondrial | Phosphatidate [cytosol] ⇌ Phosphatidate [mitochondrion] | several | - | - | 22041191
Transport of 5,10-Methylenetetrahydrofolate, Mitochondrial | 5,10-Methylenetetrahydrofolate [cytosol] ⇌ 5,10-Methylenetetrahydrofolate [mitochondrion] | several | - | - | 22041191
Transport of 2-Methyl-3-Oxopropanoate, Mitochondrial | 2-Methyl-3-Oxopropanoate [cytosol] → 2-Methyl-3-Oxopropanoate [mitochondrion] | several | - | - | 22041191
Transport of Methylmalonate, Mitochondrial | Methylmalonate [mitochondrion] ⇌ Methylmalonate [cytosol] | several | - | - | 22041191
Transport of 3-(4-Hydroxyphenyl)Lactate, Mitochondrial | H+ [cytosol] + 3-(4-Hydroxyphenyl)Lactate [cytosol] ⇌ H+ [mitochondrion] + 3-(4-Hydroxyphenyl)Lactate [mitochondrion] | several | - | - | -
Transport of 3-Hydroxy-Isobutyrate, Mitochondrial | 3-Hydroxy-2-Methylpropanoate [mitochondrion] → 3-Hydroxy-2-Methylpropanoate [cytosol] | several | - | - | -
Transport of 3-Hydroxypropionate, Mitochondrial | 3-Hydroxypropionate [cytosol] ⇌ 3-Hydroxypropionate [mitochondrion] | several | - | - | -
Transport of Phosphatidyl Glycerol Phosphate, Mitochondrial | Phosphatidyl Glycerol Phosphate [mitochondrion] ⇌ Phosphatidyl Glycerol Phosphate [cytosol] | several | - | - | -
Transport of Prostaglandin E2, Mitochondrial | Prostaglandin E2 [mitochondrion] ⇌ Prostaglandin E2 [cytosol] | several | - | - | -
Transport of Phosphatidylglycerol, Endoplasmatic Reticulum | Phosphatidylglycerol [mitochondrion] ⇌ Phosphatidylglycerol [cytosol] | several | - | - | -
Transport of N-Acetyl-Tyrosine into Cytosol | N-Acetyl-Tyrosine [mitochondrion] → N-Acetyl-Tyrosine [cytosol] | several | - | - | 7705801, 2507878, 11005799
Transport of 2-Methyl-3-Hydroxy-Butyrate, Mitochondrial | 2-Methyl-3-Hydroxy-Butyrate [mitochondrion] → 2-Methyl-3-Hydroxy-Butyrate [cytosol] | several | - | - | -
Transport of 2-Methyl-3-Oxo-Valerate, Mitochondrial | 2-Methyl-3-Oxo-Valerate [mitochondrion] → 2-Methyl-3-Oxo-Valerate [cytosol] | several | - | - | -
Transport of 4-Hydroxy-Butyrate, Mitochondrial | 4-Hydroxy-Butyrate [mitochondrion] → 4-Hydroxy-Butyrate [cytosol] | several | - | - | 9553943, 3126356
Fatty Acid Intracellular Transport, Mitochondrial | Tetracosa-6,9,12,15,18-All-Cis-Pentaenoyl Coenzyme A [cytosol] ⇌ Tetracosa-6,9,12,15,18-All-Cis-Pentaenoyl Coenzyme A [mitochondrion] | several | - | - | -
Fatty Acid Intracellular Transport, Mitochondrial | (9Z,12Z,15Z,18Z,21Z)-Tetracosapentaenoyl Coenzyme A [cytosol] ⇌ (9Z,12Z,15Z,18Z,21Z)-Tetracosapentaenoyl Coenzyme A [mitochondrion] | several | - | - | -
HMR 0182 | Decanoyl Coenzyme A (N-C10:0 Coenzyme A) [cytosol] ⇌ Decanoyl Coenzyme A (N-C10:0 Coenzyme A) [mitochondrion] | several | - | - | -
HMR 3864 | H+ [cytosol] + L-Glutamate [cytosol] + 3-Sulfino-L-Alanine [mitochondrion] → H+ [mitochondrion] + L-Glutamate [mitochondrion] + 3-Sulfino-L-Alanine [cytosol] | several | - | SLC25A13 or SLC25A12 | -
Cysteinesulfinate-Aspartate Mitochondrial Shuttle | 3-Sulfino-L-Alanine [mitochondrion] + L-Aspartate [cytosol] ⇌ 3-Sulfino-L-Alanine [cytosol] + L-Aspartate [mitochondrion] | several | - | SLC25A13 or SLC25A12 | 14598172, 486467
Aspartate-Glutamate Mitochondrial Shuttle | H+ [cytosol] + L-Glutamate [cytosol] + L-Aspartate [mitochondrion] → H+ [mitochondrion] + L-Glutamate [mitochondrion] + L-Aspartate [cytosol] | several | - | SLC25A12 or SLC25A13 | 14598172
HMR 4266 | Nicotinamide Ribotide [cytosol] ⇌ Nicotinamide Ribotide [mitochondrion] | several | - | - | -
HMR_8475 | Deoxycytidine [cytosol] ⇌ Deoxycytidine [mitochondrion] | several | - | SLC29A1 or SLC29A2 | 12838422, 12006583, 14747464, 16595656, 17187757, 17279066, 7479738
HMR 8776 | 3-Hydroxypyruvate [cytosol] ⇌ 3-Hydroxypyruvate [mitochondrion] | several | - | - | -
DCMPtm | Deoxycytidylic Acid [mitochondrion] ⇌ Deoxycytidylic Acid [cytosol] | several | - | - | -
Htmi | H+ [mitochondrial intermembrane space] → H+ [mitochondrion] | several | - | SLC25A14 or UCP3 or UCP3 or UCP2 or SLC25A14 or UCP1 or SLC25A27 | -
Transport of dADP via dGDP Antiport | Deoxyadenosine Diphosphate [cytosol] + Deoxyguanosine-5'-Diphosphate [mitochondrion] → Deoxyguanosine-5'-Diphosphate [cytosol] + Deoxyadenosine Diphosphate [mitochondrion] | several | - | SLC25A19 | 11226231
Transport of dUDP via dADP Antiport | Deoxyadenosine Diphosphate [mitochondrion] + Deoxyuridine-5'-Diphosphate [cytosol] → Deoxyadenosine Diphosphate [cytosol] + Deoxyuridine-5'-Diphosphate [mitochondrion] | several | - | SLC25A19 | 11226231
Transport of dADP via ATP Antiport | ATP [mitochondrion] + Deoxyadenosine Diphosphate [cytosol] → ATP [cytosol] + Deoxyadenosine Diphosphate [mitochondrion] | several | - | SLC25A19 | 11226231
Transport of dTDP via dADP Antiport | Deoxyadenosine Diphosphate [mitochondrion] + Deoxythymidine-5'-Diphosphate [cytosol] → Deoxyadenosine Diphosphate [cytosol] + Deoxythymidine-5'-Diphosphate [mitochondrion] | several | - | SLC25A19 | 11226231
Transport of dUDP via dTDP Antiport | Deoxythymidine-5'-Diphosphate [mitochondrion] + Deoxyuridine-5'-Diphosphate [cytosol] → Deoxythymidine-5'-Diphosphate [cytosol] + Deoxyuridine-5'-Diphosphate [mitochondrion] | several | - | SLC25A19 | 11226231
Transport of dUTP via dUDP Antiport | Deoxyuridine-5'-Diphosphate [mitochondrion] + Deoxyuridine-5'-Triphosphate [cytosol] → Deoxyuridine-5'-Diphosphate [cytosol] + Deoxyuridine-5'-Triphosphate [mitochondrion] | several | - | SLC25A19 | 11226231
Transport of dUDP via dGDP Antiport | Deoxyguanosine-5'-Diphosphate [mitochondrion] + Deoxyuridine-5'-Diphosphate [cytosol] → Deoxyguanosine-5'-Diphosphate [cytosol] + Deoxyuridine-5'-Diphosphate [mitochondrion] | several | - | SLC25A19 | 11226231
Transport of dGDP via ATP Antiport | ATP [mitochondrion] + Deoxyguanosine-5'-Diphosphate [cytosol] → ATP [cytosol] + Deoxyguanosine-5'-Diphosphate [mitochondrion] | several | - | SLC25A19 | 11226231
Transport of dUTP via dGDP Antiport | Deoxyguanosine-5'-Diphosphate [mitochondrion] + Deoxyuridine-5'-Triphosphate [cytosol] → Deoxyguanosine-5'-Diphosphate [cytosol] + Deoxyuridine-5'-Triphosphate [mitochondrion] | several | - | SLC25A19 | 11226231
Transport of dGTP via dUDP Antiport | Deoxyguanosine-5'-Triphosphate [cytosol] + Deoxyuridine-5'-Diphosphate [mitochondrion] → Deoxyguanosine-5'-Triphosphate [mitochondrion] + Deoxyuridine-5'-Diphosphate [cytosol] | several | - | SLC25A19 | 11226231
Transport of dUDP via ATP Antiport | ATP [mitochondrion] + Deoxyuridine-5'-Diphosphate [cytosol] → ATP [cytosol] + Deoxyuridine-5'-Diphosphate [mitochondrion] | several | - | SLC25A19 | 11226231
Transport of dUTP via dADP Antiport | Deoxyadenosine Diphosphate [mitochondrion] + Deoxyuridine-5'-Triphosphate [cytosol] → Deoxyadenosine Diphosphate [cytosol] + Deoxyuridine-5'-Triphosphate [mitochondrion] | several | - | SLC25A19 | 11226231
Transport of dATP via dADP Antiport | Deoxyadenosine Triphosphate [cytosol] + Deoxyadenosine Diphosphate [mitochondrion] → Deoxyadenosine Diphosphate [cytosol] + Deoxyadenosine Triphosphate [mitochondrion] | several | - | SLC25A19 | 11226231
Tcdb:2.A.1.13.5 Tcdb:2.A.1.13.1 | H+ [cytosol] + 2-Oxobutanoate [cytosol] → H+ [mitochondrion] + 2-Oxobutanoate [mitochondrion] | several | - | SLC16A7 or SLC16A1 | 12107270, 12739169, 12829793, 17245649, 18375207, 8476015, 8557697, 9786900
Tcdb:2.A.1.13.5 Tcdb:2.A.1.13.1 | H+ [cytosol] + 2-Oxobutanoate [mitochondrion] → H+ [mitochondrion] + 2-Oxobutanoate [cytosol] | several | - | SLC16A7 or SLC16A1 | 17603022, 6240978, 7876265

Genes: ABAT, SLC25A13, SLC25A12, SLC16A1, SLC25A20, SLC29A1, SLC25A11, SLC25A10, SLC25A26, SLC25A2, SLC25A15, SLC25A4, SLC25A6, SLC25A5, STARD3, SLC25A1, SLC25A16, SLC25A19, SLC25A18, SLC25A22, AQP9, ATP10A, ATP8A1, SLC16A7, SLC37A1, SLC22A9, SLC22A1, SLC25A29, SLC22A4, CRAT, CPT2, SLC29A2, SLC25A14, UCP3, UCP2, UCP1, SLC25A27

Subsystem: Transport, mitochondrial